superpathway of phospholipid biosynthesis II (plants) in Thalassiosira pseudonana
Subsystem of 16bestgem Thalassiosira pseudonana, a genome-scale metabolic model of Thalassiosira pseudonana. It holds 3 reactions and 4 genes.

1. phosphatidylinositol synthase
   a CDP-diacylglycerol + myo-inositol -> a 1-phosphatidyl-1D-myo-inositol + CMP + H+  (cytosol)
   Genes: THAPSDRAFT_35830 and THAPSDRAFT_261271

2. CDP-diacylglycerol-L-serine O-phosphatidyltransferase
   a CDP-diacylglycerol + L-serine -> CMP + a phosphatidylserine + H+  (cytosol)
   Genes: THAPSDRAFT_22276

3. L-1-phosphatidylethanolamine:L-serine phosphatidyltransferase
   a phosphatidylethanolamine + L-serine <-> a phosphatidylserine + ethanolamine  (cytosol)
   Genes: THAPSDRAFT_264051